251226_iABA974_updated_ETC (AzizBenA/iABA974_SoF1_GEM): Lipopolysaccharide Biosynthesis / Recycling
Organism: an organism or community that the file does not name
11 reactions and 7 genes.
The model file names no subsystems; reactions are grouped by the subsystem or pathway that their identifiers have in BiGG, VMH, KEGG or MetaCyc, so a group may be only a fragment of its pathway.

1. 3-deoxy -D-manno-octulosonic -acid 8-phosphate synthase (KDOPS), EC 2.5.1.55
   D-Arabinose 5-phosphate + H2O + Phosphoenolpyruvate => 3-Deoxy-D-manno-octulosonate 8-phosphate + Phosphate  (cytosol)
   Genes: AAFOLC_16420
   Rhea 14053, 14054; KEGG R03254; MetaNetX MNXR141202

2. 3-deoxy-manno-octulosonate-8-phosphatase (KDOPP), EC 3.1.3.45
   H2O + 3-Deoxy-D-manno-octulosonate 8-phosphate => 3-Deoxy-D-manno-2-octulosonate + Phosphate  (cytosol)
   Rhea 11500, 11501; MetaNetX MNXR141191

3. 3-deoxy-manno-octulosonate cytidylyltransferase (KDOCT2), EC 2.7.7.38
   CTP + 3-Deoxy-D-manno-2-octulosonate => CMP-3-deoxy-D-manno-octulosonate + Diphosphate  (cytosol)
   Genes: AAFOLC_16425
   Rhea 23448, 23449; MetaNetX MNXR100932

4. 3-deoxy-D-manno-octulosonic acid transferase (MOAT), EC 2.4.99.12
   CMP-3-deoxy-D-manno-octulosonate + 2,3,2'3'-Tetrakis(beta-hydroxymyristoyl)-D-glucosaminyl-1,6-beta-D-glucosamine 1,4'-bisphosphate => CMP + H+ + KDO-lipid IV(A)  (cytosol)
   Genes: AAFOLC_08300
   Rhea 28066, 28067; KEGG R04658; MetaNetX MNXR101683

5. 3-deoxy-D-manno-octulosonic acid transferase (MOAT2), EC 2.4.99.13
   CMP-3-deoxy-D-manno-octulosonate + KDO-lipid IV(A) => CMP + H+ + KDO(2)-lipid IV(A)  (cytosol)
   Genes: AAFOLC_08300
   Rhea 28062, 28063; KEGG R05074, R06285; MetaNetX MNXR101684

6. UDP-N-acetylglucosamine acyltransferase (UAGAAT), EC 2.3.1.129
   (R)-3-Hydroxytetradecanoyl-[acyl-carrier protein] + UDP-N-acetyl-D-glucosamine <=> Acyl carrier protein + UDP-3-O-(3-hydroxytetradecanoyl)-N-acetylglucosamine  (cytosol)
   Genes: AAFOLC_15760
   KEGG R04567; MetaNetX MNXR105028

7. UDP-3-O-acetylglucosamine deacetylase (UHGADA), EC 3.5.1.108
   H2O + UDP-3-O-(3-hydroxytetradecanoyl)-N-acetylglucosamine => Acetate + UDP-3-O-(3-hydroxytetradecanoyl)-D-glucosamine  (cytosol)
   Genes: AAFOLC_22430
   Rhea 25209, 25210; KEGG R04587; MetaNetX MNXR105110

8. UDP-3-O-(3-hydroxymyristoyl)glucosamine acyltransferase (U23GAAT), EC 2.3.1.191
   (R)-3-Hydroxytetradecanoyl-[acyl-carrier protein] + UDP-3-O-(3-hydroxytetradecanoyl)-D-glucosamine => Acyl carrier protein + H+ + UDP-2,3-bis(3-hydroxytetradecanoyl)glucosamine  (cytosol)
   Genes: AAFOLC_15770
   KEGG R04550; MetaNetX MNXR105007

9. Lipid A disaccaride synthase (LPADSS), EC 2.4.1.182
   2,3-Bis(3-hydroxytetradecanoyl)-beta-D-glucosaminyl 1-phosphate + UDP-2,3-bis(3-hydroxytetradecanoyl)glucosamine => H+ + Lipid A Disaccharide + UDP  (cytosol)
   Rhea 22668, 22669; KEGG R04606; MetaNetX MNXR101119

10. Tetraacyldisaccharide 4'kinase (TDSK), EC 2.7.1.130
   ATP + Lipid A Disaccharide => ADP + H+ + 2,3,2'3'-Tetrakis(beta-hydroxymyristoyl)-D-glucosaminyl-1,6-beta-D-glucosamine 1,4'-bisphosphate  (cytosol)
   Genes: AAFOLC_08295
   Rhea 20700, 20701; KEGG R04657; MetaNetX MNXR104762

11. UDP-sugar hydrolase (USHD), EC 3.6.1.54
   H2O + UDP-2,3-bis(3-hydroxytetradecanoyl)glucosamine => 2 H+ + 2,3-Bis(3-hydroxytetradecanoyl)-beta-D-glucosaminyl 1-phosphate + UMP  (cytosol)
   Rhea 25213, 25214; KEGG R04549; MetaNetX MNXR105170

Genes: AAFOLC_16425, AAFOLC_16420, AAFOLC_08300, AAFOLC_08295, AAFOLC_15770, AAFOLC_15760, AAFOLC_22430